One subsystem of testcomputeFluxSplitsData (opencobra/cobratoolbox), a genome-scale metabolic model of Homo sapiens: 27 reactions and 6 genes.

- H2O + Heparan Sulfate Proteoglycan => Protein-Linked Serine Residue (Glycosaminoglycan Attachment Site) + Heparan Sulfate, Free Chain in the lysosome. Heparan Sulfate Proteoglycan Protease, Lysosomal (Endosome) (EC 1.1.1.62), no gene assigned. PMID 12782143, 8993162. Note that this reaction occurs in the endosome during endocytosis, but has been compartmentalized as lysosomal. NCD
- H2O + Heparan Sulfate, Free Chain <=> H+ + Sulfate + Heparan Sulfate, Degradation Product 1 in the lysosome. N-Acetylglucosamine-6-Sulfatase, Lysosomal (EC 3.1.6.14), encoded by GNS. PMID 3196333, 3689314, 3689315.
- H2O + Heparan Sulfate, Degradation Product 1 => H+ + Sulfate + Heparan Sulfate, Degradation Product 2 in the lysosome. Heparan-N-Sulfatase, Lysosomal (EC 3.10.1.1), encoded by SGSH. PMID 7493035, 8993162, 9405287.
- Acetyl Coenzyme A [cytosol] + Heparan Sulfate, Degradation Product 2 [lysosome] => CoA [cytosol] + H+ [lysosome] + Heparan Sulfate, Degradation Product 3 [lysosome]. Heparan-Glucosaminide N-Acetyltransferase, Lysosomal (EC 2.3.1.78), no gene assigned. PMID 15591281, 8993162. The proton is located in the lysosome since it comes from oxidation of the NH3+ group in glucosamine. This reaction assumes that the other proton liberated from glucosamine reduces coa in the cytosol. NCD
- H2O + Heparan Sulfate, Degradation Product 3 => N-Acetyl-D-Glucosamine + Heparan Sulfate, Degradation Product 4 in the lysosome. Alpha-N-Acetylglucosaminidase, Lysosomal (EC 3.2.1.50), encoded by NAGLU. PMID 1783617, 8776591, 8993162.
- H2O + Heparan Sulfate, Degradation Product 4 => Heparan Sulfate, Degradation Product 5 + L-Iduronate in the lysosome. Alpha-L-Iduronidase, Lysosomal (EC 3.2.1.76), encoded by IDUA. PMID 1946389, 2470345.
- H2O + Heparan Sulfate, Degradation Product 5 <=> H+ + Sulfate + Heparan Sulfate, Degradation Product 6 in the lysosome. N-Acetylglucosamine-6-Sulfatase, Lysosomal (EC 3.1.6.14), encoded by GNS. PMID 3196333, 3689314, 3689315.
- H2O + Heparan Sulfate, Degradation Product 6 => H+ + Sulfate + Heparan Sulfate, Degradation Product 7 in the lysosome. Heparan-N-Sulfatase, Lysosomal (EC 3.10.1.1), encoded by SGSH. PMID 7493035, 8993162, 9405287.
- Acetyl Coenzyme A [cytosol] + Heparan Sulfate, Degradation Product 7 [lysosome] => CoA [cytosol] + H+ [lysosome] + Heparan Sulfate, Degradation Product 8 [lysosome]. Heparan-Glucosaminide N-Acetyltransferase, Lysosomal (EC 2.3.1.78), no gene assigned. PMID 15591281, 8993162. The proton is located in the lysosome since it comes from oxidation of the NH3+ group in glucosamine. This reaction assumes that the other proton liberated from glucosamine reduces coa in the cytosol. NCD
- H2O + Heparan Sulfate, Degradation Product 8 => N-Acetyl-D-Glucosamine + Heparan Sulfate, Degradation Product 9 in the lysosome. Alpha-N-Acetylglucosaminidase, Lysosomal (EC 3.2.1.50), encoded by NAGLU. PMID 1783617, 8776591, 8993162.
- H2O + Heparan Sulfate, Degradation Product 9 => D-Glucuronate + Heparan Sulfate, Degradation Product 10 in the lysosome. Beta-Glucuronidase, Lysosomal (EC 3.2.1.31), encoded by GUSB. PMID 3468507, 3924735, 3987656.
- H2O + Heparan Sulfate, Degradation Product 10 <=> H+ + Sulfate + Heparan Sulfate, Degradation Product 11 in the lysosome. N-Acetylglucosamine-3-Sulfatase, Lysosomal (EC 3.1.6.15), no gene assigned. PMID 7396957, 8993162.
- H2O + Heparan Sulfate, Degradation Product 11 <=> H+ + Sulfate + Heparan Sulfate, Degradation Product 12 in the lysosome. N-Acetylglucosamine-6-Sulfatase, Lysosomal (EC 3.1.6.14), encoded by GNS. PMID 3196333, 3689314, 3689315.
- H2O + Heparan Sulfate, Degradation Product 12 => H+ + Sulfate + Heparan Sulfate, Degradation Product 13 in the lysosome. Heparan-N-Sulfatase, Lysosomal (EC 3.10.1.1), encoded by SGSH. PMID 7493035, 8993162, 9405287.
- Acetyl Coenzyme A [cytosol] + Heparan Sulfate, Degradation Product 13 [lysosome] => CoA [cytosol] + H+ [lysosome] + Heparan Sulfate, Degradation Product 14 [lysosome]. Heparan-Glucosaminide N-Acetyltransferase, Lysosomal (EC 2.3.1.78), no gene assigned. PMID 15591281, 8993162. The proton is located in the lysosome since it comes from oxidation of the NH3+ group in glucosamine. This reaction assumes that the other proton liberated from glucosamine reduces coa in the cytosol. NCD
- H2O + Heparan Sulfate, Degradation Product 14 => N-Acetyl-D-Glucosamine + Heparan Sulfate, Degradation Product 15 in the lysosome. Alpha-N-Acetylglucosaminidase, Lysosomal (EC 3.2.1.50), encoded by NAGLU. PMID 1783617, 8776591, 8993162.
- H2O + Heparan Sulfate, Degradation Product 15 => H+ + Sulfate + Heparan Sulfate, Degradation Product 16 in the lysosome. Iduronate-2-Sulfatase, Lysosomal (EC 3.1.6.13), encoded by IDS or IDS. PMID 2122463, 8244397, 8530090, 8993162.
- H2O + Heparan Sulfate, Degradation Product 16 => L-Iduronate + Heparan Sulfate, Degradation Product 17 in the lysosome. Alpha-L-Iduronidase, Lysosomal (EC 3.2.1.76), encoded by IDUA. PMID 1946389, 2470345.
- H2O + Heparan Sulfate, Degradation Product 17 <=> H+ + Sulfate + Heparan Sulfate, Degradation Product 18 in the lysosome. N-Acetylglucosamine-3-Sulfatase, Lysosomal (EC 3.1.6.15), no gene assigned. PMID 7396957, 8993162.
- H2O + Heparan Sulfate, Degradation Product 18 => H+ + Sulfate + Heparan Sulfate, Degradation Product 19 in the lysosome. Heparan-N-Sulfatase, Lysosomal (EC 3.10.1.1), encoded by SGSH. PMID 7493035, 8993162, 9405287.
- Acetyl Coenzyme A [cytosol] + Heparan Sulfate, Degradation Product 19 [lysosome] => CoA [cytosol] + H+ [lysosome] + Heparan Sulfate, Degradation Product 20 [lysosome]. Heparan-Glucosaminide N-Acetyltransferase, Lysosomal (EC 2.3.1.78), no gene assigned. PMID 15591281, 8993162. The proton is located in the lysosome since it comes from oxidation of the NH3+ group in glucosamine. This reaction assumes that the other proton liberated from glucosamine reduces coa in the cytosol. NCD
- H2O + Heparan Sulfate, Degradation Product 20 => N-Acetyl-D-Glucosamine + Idoa2S-Beta-1,4-GlcNac(3S)-Alpha-1,4-Glca-Beta-1,3-Gal-Beta-1,3-Gal-Beta-1,4-Xylose in the lysosome. Alpha-N-Acetylglucosaminidase, Lysosomal (EC 3.2.1.50), encoded by NAGLU. PMID 1783617, 8776591, 8993162.
- H2O + Idoa2S-Beta-1,4-GlcNac(3S)-Alpha-1,4-Glca-Beta-1,3-Gal-Beta-1,3-Gal-Beta-1,4-Xylose => H+ + Sulfate + Idoa-Beta-1,4-GlcNac(3S)-Alpha-1,4-Glca-Beta-1,3-Gal-Beta-1,3-Gal-Beta-1,4-Xylose in the lysosome. Iduronate-2-Sulfatase, Lysosomal (EC 3.1.6.13), encoded by IDS or IDS. PMID 2122463, 8244397, 8530090, 8993162.
- H2O + Idoa-Beta-1,4-GlcNac(3S)-Alpha-1,4-Glca-Beta-1,3-Gal-Beta-1,3-Gal-Beta-1,4-Xylose => L-Iduronate + GlcNac(3S)-Alpha-1,4-Glca-Beta-1,3-Gal-Beta-1,3-Gal-Beta-1,4-Xylose in the lysosome. Alpha-L-Iduronidase, Lysosomal (EC 3.2.1.76), encoded by IDUA. PMID 1946389, 2470345.
- H2O + GlcNac(3S)-Alpha-1,4-Glca-Beta-1,3-Gal-Beta-1,3-Gal-Beta-1,4-Xylose <=> H+ + Sulfate + GlcNac-Glca-(Gal)2-Xyl in the lysosome. N-Acetylglucosamine-3-Sulfatase, Lysosomal (EC 3.1.6.15), no gene assigned. PMID 7396957, 8993162.
- H2O + GlcNac-Glca-(Gal)2-Xyl => N-Acetyl-D-Glucosamine + Glca-Beta-1,3-Gal-Beta-1,3-Gal-Beta-1,4-Xylose in the lysosome. Alpha-N-Acetylglucosaminidase, Lysosomal (EC 3.2.1.50), encoded by NAGLU. PMID 1783617, 8776591, 8993162.
- 3 H2O + Glca-Beta-1,3-Gal-Beta-1,3-Gal-Beta-1,4-Xylose => 2 D-Galactose + D-Glucuronate + Aldehydo-D-Xylose in the lysosome. Degradation of Proteoglycan Linkage Region, Lysosomal, no gene assigned. PMID 8993162.

Subsystem: Heparan sulfate degradation